Porphyrin and chlorophyll metabolism in an organism or community that the file does not name
Subsystem of ModelinRefCondition_C04051 (SystemsBioinformatics/cbmpy), a genome-scale metabolic model of an organism or community that the file does not name. It holds 19 reactions.
The model file names no subsystems; reactions are grouped by the subsystem or pathway that their identifiers have in BiGG, VMH, KEGG or MetaCyc, so a group may be only a fragment of its pathway.

reaction | equation | compartment | EC | gene rule | PMID
PC6AR: precorrin-6A reductase | H+ + NADPH + Precorrin 6A → NADP+ + Precorrin 6B | cytosol | 1.3.1.54 | - | -
PC6YM: precorrin-6Y C5,15-methyltransferase (decarboxylating) | 2 S-Adenosyl-L-methionine + Precorrin 6B → 2 H+ + CO2 + 2 S-Adenosyl-L-homocysteine + Precorrin 8 | cytosol | 2.1.1.132 | - | -
R05224: Hydrogenobyrinate  <=> Hydrogenobyrinate a,c diamide | 2 ATP + H2O + 2 L-Glutamine + Reduced ferredoxin + Hydrogenobyrinate → 2 ADP + H+ + Diphosphate + 2 L-Glutamate + Oxidized ferredoxin + Hydrogenobyrinate a,c diamide | cytosol | - | - | -
CHPHYS: chlorophyll a synthase | H+ + Chlorophyllide a + Phytyl diphosphate → Diphosphate + Chlorophyll a | cytosol | 2.5.1.62 | - | -
PC20M: precorrin-2 C20-methyltransferase | S-Adenosyl-L-methionine + dihydrosirohydrochlorin → H+ + S-Adenosyl-L-homocysteine + Precorrin 3 A | cytosol | 2.1.1.130 | - | -
R05217: Precorrin 3A + Oxygen <=> Precorrin 3B | H+ + 0.5 O2 + Precorrin 3 A → Precorrin 3B | cytosol | - | - | -
PC17M: precorrin-3B C17-methyltransferase | S-Adenosyl-L-methionine + Precorrin 3B → 3 H+ + S-Adenosyl-L-homocysteine + Precorrin 4 | cytosol | 2.1.1.131 | - | -
PC11M: precorrin-4 C11-methyltransferase | S-Adenosyl-L-methionine + Precorrin 4 → H+ + S-Adenosyl-L-homocysteine + Precorrin 5 | cytosol | 2.1.1.133 | - | -
CYRDAAT: cob(I)yrinic acid a,c-diamide adenosyltransferase | ATP + H+ + Cob(I)yrinate a,c diamide → Adenosyl cobyrinate diamide + Inorganic triphosphate | cytosol | 2.5.1.17 | - | -
UPPDC2: uroporphyrinogen decarboxylase (uroporphyrinogen I) | 4 H+ + Uroporphyrinogen I → 4 CO2 + Coproporphyrinogen I | cytosol | 4.1.1.37 | - | -
MPML: Mg-protoporphyrin IX magnesium-lyase | ATP + H2O + Protoporphyrin + magnesium ⇌ ADP + 3 H+ + Phosphate + Magnesium protoporphyrin | cytosol | 6.6.1.1 | - | -
MPOMT: S-adenosyl-L-methionine_magnesium-protoporphyrin-IX O-methyltransferase | S-Adenosyl-L-methionine + Magnesium protoporphyrin → S-Adenosyl-L-homocysteine + Magnesium protoporphyrin monomethyl ester | cytosol | 2.1.1.11 | - | -
MPOMC2: magnesium-protoporphyrin-IX 13-monomethyl ester,NADPH_h2o oxidoreductase (hydroxylating) | H2O + NADP+ + Magnesium protoporphyrin monomethyl ester → H+ + NADPH + 13(1)-Hydroxy-magnesium-protoporphyrin IX 13-monomethyl ester | cytosol | - | - | -
MPOMMM: magnesium-protoporphyrin-IX 13-monomethyl ester,NADPH_oxygen oxidoreductase (hydroxylating) | H+ + O2 + NADPH + 13(1)-Hydroxy-magnesium-protoporphyrin IX 13-monomethyl ester → 2 H2O + NADP+ + 13(1)-Oxo-magnesium-protoporphyrin IX 13-monomethyl ester | cytosol | 1.14.13.81 | - | -
MPOMOR: magnesium-protoporphyrin-IX 13-monomethyl ester NADPH_oxygen oxidoreductase (hydroxylating) | H+ + O2 + NADPH + 13(1)-Oxo-magnesium-protoporphyrin IX 13-monomethyl ester → 2 H2O + NADP+ + Divinylprotochlorophyllide | cytosol | 1.14.13.81 | - | -
DVOCHR: divinyl protochlorophyllide a 8-vinyl-reductase | H+ + NADPH + Divinylprotochlorophyllide → NADP+ + Protochlorophyllide | cytosol | 1.3.1.75 | - | -
MPOMOR2: magnesium-protoporphyrin-IX 13-monomethyl ester,NADPH | NADP+ + 13(1)-Oxo-magnesium-protoporphyrin IX 13-monomethyl ester → H+ + NADPH + Divinylprotochlorophyllide | cytosol | - | - | -
MPOMMM2: magnesium-protoporphyrin-IX 13-monomethyl ester,NADPH | NADP+ + 13(1)-Hydroxy-magnesium-protoporphyrin IX 13-monomethyl ester → H+ + NADPH + 13(1)-Oxo-magnesium-protoporphyrin IX 13-monomethyl ester | cytosol | - | - | -
MPOMC1: magnesium-protoporphyrin-IX 13-monomethyl ester,NADPH_oxygen oxidoreductase (hydroxylating) | H+ + O2 + NADPH + Magnesium protoporphyrin monomethyl ester → H2O + NADP+ + 13(1)-Hydroxy-magnesium-protoporphyrin IX 13-monomethyl ester | cytosol | 1.14.13.81 | - | -